One subsystem of BF_BR (itsamit/BovineGut), a genome-scale metabolic model of an organism or community that the file does not name: 8 reactions and 6 genes.
The model file names no subsystems; reactions are grouped by the subsystem or pathway that their identifiers have in BiGG, VMH, KEGG or MetaCyc, so a group may be only a fragment of its pathway.

1. glutamate racemase, EC 5.1.1.3
   L-Glutamate <=> D-Glutamate  (c0br)
   Genes: fig|6666666.1104739.peg.1628 or fig|6666666.1104739.peg.1629

2. D glutamate hydro lyase cyclizing 5 oxo D proline forming, EC 4.2.1.48
   D-Glutamate <=> 5-Oxo-D-proline + H2O  (c0br)
   Genes: fig|6666666.1104739.peg.536

3. UDP-N-acetylmuramoyl-L-alanine:D-glutamate ligase(ADP-forming), EC 6.3.2.9
   UDP-N-acetylmuramoyl-L-alanine + D-Glutamate + ATP => ADP + H+ + Phosphate + UDP-N-acetylmuramoyl-L-alanyl-D-glutamate  (c0br)
   Genes: unknown gene

4. UDP-N-acetylmuramate:L-alanine ligase (ADP-forming), EC 6.3.2.8
   ATP + L-Alanine + UDP-MurNAc => H+ + Phosphate + UDP-N-acetylmuramoyl-L-alanine + ADP  (c0br)
   Genes: unknown gene

5. glutamate racemase, EC 5.1.1.3
   L-Glutamate <=> D-Glutamate  (c0bf)
   Genes: fig|6666666.1032887.peg.3229 or fig|6666666.1032887.peg.3865

6. D glutamate hydro lyase cyclizing 5 oxo D proline forming, EC 4.2.1.48
   D-Glutamate <=> 5-Oxo-D-proline + H2O  (c0bf)
   Genes: fig|6666666.1032887.peg.957

7. UDP-N-acetylmuramoyl-L-alanine:D-glutamate ligase(ADP-forming), EC 6.3.2.9
   ATP + UDP-N-acetylmuramoyl-L-alanine + D-Glutamate => Phosphate + H+ + UDP-N-acetylmuramoyl-L-alanyl-D-glutamate + ADP  (c0bf)
   Genes: unknown gene

8. UDP-N-acetylmuramate:L-alanine ligase (ADP-forming), EC 6.3.2.8
   UDP-MurNAc + ATP + L-Alanine => UDP-N-acetylmuramoyl-L-alanine + ADP + Phosphate + H+  (c0bf)
   Genes: unknown gene

Genes: fig|6666666.1104739.peg.536, fig|6666666.1104739.peg.1628, fig|6666666.1104739.peg.1629, fig|6666666.1032887.peg.957, fig|6666666.1032887.peg.3229, fig|6666666.1032887.peg.3865

Subsystem: D-Glutamine and D-glutamate metabolism